Sulfur metabolism - Limnohabitans sp. MORI2
KEGG pathway limm00920
Organism: Limnohabitans sp. MORI2 (Prokaryotes > Bacteria > Betaproteobacteria > Limnohabitans)
Derived from the reference map by orthology, which does not show that the pathway is active here.
Only part of this genome's gene assignments is listed here.
Class: Metabolism > Energy metabolism

Cysteine biosynthesis, serine => cysteine (module M00021, complete in this genome):
1. L-Serine => O-Acetyl-L-serine. L-Serine + Acetyl-CoA <=> O-Acetyl-L-serine + CoA (R00586, EC 2.3.1.30). Catalysed by serine O-acetyltransferase: cysE (LMORI2_17140).
2. O-Acetyl-L-serine + Hydrogen sulfide => L-Cysteine. O-Acetyl-L-serine + Hydrogen sulfide <=> L-Cysteine + Acetate (R00897, EC 2.5.1.47). Catalysed by cysteine synthase: cysK (LMORI2_04120).

Further reactions:
* Sulfate <=> Adenylyl sulfate. ATP + Sulfate <=> Diphosphate + Adenylyl sulfate (R00529, EC 2.7.7.4). Catalysed by sulfate adenylyltransferase subunit 1: cysN-2 (LMORI2_09950); sulfate adenylyltransferase subunit 2: cysD_2 (LMORI2_09960).
* 3-(Methylthio)acryloyl-CoA => Methanethiol + Acetaldehyde. 3-(Methylthio)acryloyl-CoA + 2 H2O <=> Acetaldehyde + Methanethiol + CoA + CO2 (R10936, EC 4.2.1.155). Catalysed by (methylthio)acryloyl-CoA hydratase: fad (LMORI2_07630).
* Thiosulfate => Sulfate. Thiosulfate + 5 H2O + 8 Ferricytochrome c <=> 2 Sulfate + 8 Ferrocytochrome c + 10 H+ (R10151). Catalysed by sulfane dehydrogenase subunit SoxC: soxC (LMORI2_05940); sulfur-oxidizing protein SoxY: soxY (LMORI2_05960); sulfur-oxidizing protein SoxZ: soxZ (LMORI2_05970).
* Hydrogen sulfide => Sulfur. Hydrogen sulfide + 2 Ferricytochrome c <=> Sulfur + 2 Ferrocytochrome c + 2 H+ (R09499, EC 1.8.2.3). Catalysed by sulfide dehydrogenase [flavocytochrome c] flavoprotein chain: fccB-2 (LMORI2_05870).
* O-Succinyl-L-homoserine + Hydrogen sulfide => Succinate + L-Homocysteine. O-Succinyl-L-homoserine + Hydrogen sulfide <=> L-Homocysteine + Succinate (R01288, EC 2.5.1.-). Catalysed by O-succinylhomoserine sulfhydrylase: metZ (LMORI2_17600).
* L-Homoserine => O-Succinyl-L-homoserine. Succinyl-CoA + L-Homoserine <=> CoA + O-Succinyl-L-homoserine (R01777, EC 2.3.1.46). Catalysed by homoserine O-acetyltransferase/O-succinyltransferase: LMORI2_15950, metX (LMORI2_24500).

Other genes on the map:
* cysU (LMORI2_06090): sulfate/thiosulfate transport system permease protein [K02046]
* sbp_2 (LMORI2_06080): sulfate/thiosulfate transport system substrate-binding protein [K02048]
* sbp_1 (LMORI2_06060): sulfate/thiosulfate transport system substrate-binding protein [K23163]

Modules complete in this genome:
* Cysteine biosynthesis, serine => cysteine (M00021)
* Sulfur oxidation, SOX system, thiosulfate => sulfate (M00595)
